Cardiolipin Biosynthesis CL(12:0/i-14:0/i-14:0/a-21:0) (SMP0193749)

Organism: Homo sapiens
Category: Metabolite Pathway / Metabolic

Reactions among these elements
1. Dihydroxyacetone phosphate + NADH => Glycerol 3-phosphate + NAD; catalysed by Glycerol-3-phosphate dehydrogenase [NAD(+)], cytoplasmic (GPD1)
2. Lauroyl-CoA + Glycerol 3-phosphate => Coenzyme A + LysoPA(12:0/0:0); catalysed by Glycerol-3-phosphate acyltransferase (GPAM), glycerol-3-phosphate acyltransferase

Proteins
Glycerol-3-phosphate dehydrogenase [NAD(+)], cytoplasmic (GPD1, P21695); 1-Acyl-sn-glycerol-3-phosphate acyltransferase epsilon (AGPAT5, Q9NUQ2); Phosphatidate cytidylyltransferase 2 (CDS2, O95674); CDP-diacylglycerol--glycerol-3-phosphate 3-phosphatidyltransferase, mitochondrial (PGS1, Q32NB8); Phosphatidylglycerophosphatase and protein-tyrosine phosphatase 1 (PTPMT1, Q8WUK0); Cardiolipin synthase (CRLS1, Q9UJA2); Glycerol-3-phosphate acyltransferase

Genes in the diagram
GPAM

Metabolites
CDP-DG(i-14:0/a-21:0); Coenzyme A; Cytidine monophosphate; Cytidine triphosphate; Dihydroxyacetone phosphate; Glycerol 3-phosphate; Hydrogen Ion; Isotetradecanoyl-CoA; Lauroyl-CoA; LysoPA(12:0/0:0); NAD; NADH; PG(16:0/16:0); Phosphate; Pyrophosphate; Water

Description
Cardiolipin (CL) is an important component of the inner mitochondrial membrane where it constitutes about 20% of the total lipid composition. It is essential for the optimal function of numerous enzymes that are involved in mitochondrial energy metabolism (Wikipedia). Cardiolipin biosynthesis occurs mainly in the mitochondria, but there also exists an alternative synthesis route for CDP-diacylglycerol that takes place in the endoplasmic reticulum. This second route may supplement this pathway. All membrane-localized enzymes are coloured dark green in the image. First, dihydroxyacetone phosphate (or glycerone phosphate) from glycolysis is used by the cytosolic enzyme glycerol-3-phosphate dehydrogenase [NAD(+)] to synthesize sn-glycerol 3-phosphate. Second, the mitochondrial outer membrane enzyme glycerol-3-phosphate acyltransferase esterifies an acyl-group to the sn-1 position of sn-glycerol 3-phosphate to form 1-acyl-sn-glycerol 3-phosphate (lysophosphatidic acid or LPA). Third, the enzyme 1-acyl-sn-glycerol-3-phosphate acyltransferase converts LPA into phosphatidic acid (PA or 1,2-diacyl-sn-glycerol 3-phosphate) by esterifying an acyl-group to the sn-2 position of the glycerol backbone. PA is then transferred to the inner mitochondrial membrane to continue cardiolipin synthesis. Fourth, magnesium-dependent phosphatidate cytidylyltransferase catalyzes the conversion of PA into CDP-diacylglycerol. Fifth, CDP-diacylglycerol--glycerol-3-phosphate 3-phosphatidyltransferase synthesizes phosphatidylglycerophosphate (PGP). Sixth, phosphatidylglycerophosphatase and protein-tyrosine phosphatase dephosphorylates PGP to form phosphatidylglycerol (PG). Last, cardiolipin synthase catalyzes the synthesis of cardiolipin by transferring a phosphatidyl group from a second CDP-diacylglycerol to PG. It requires a divalent metal cation cofactor.

References
PMID 16678169, PMID 21173190, PMID 22409430, PMID 16460752, PMID 24549054, PMID 7772607, PMID 14702039, PMID 17974005